One subsystem of AGORA2 Escherichia coli KTE49, a genome-scale metabolic model of Escherichia coli KTE49, version 2.01: 4 reactions and 17 genes.

reaction | equation | compartment | EC | gene rule | PMID
Retinol Dehydrogenase (All-Trans) | NAD+ + All-trans-Retinol <=> H+ + NADH + All-trans-Retinal | cytosol | 1.1.1.1, 1.1.1.105 | A1S7_RS13410 or WP_000646085.1 or A1S7_RS26650 or WP_000234742.1 or A1S7_RS00880 or A1S7_RS22060 or WP_000737372.1 or A1S7_RS19520 or A1S7_RS02380 or A1S7_RS14510 or WP_000645210.1 or A1S7_RS17975 or WP_001058819.1 | -
Retinol Isomerase (11-Cis) | All-trans-Retinol <=> 11-cis-retinol | cytosol | 5.2.1.7 | WP_001216325.1 | -
Long-Chain-Alcohol O-Fatty-Acyltransferase | Palmitoyl-CoA (n-C16:0CoA) + 11-cis-retinol <=> 11-Cis-Retinyl-Palmitate + CoA | cytosol | 2.3.1.75, 2.3.1.76, 2.3.1.135 | WP_000086709.1 or A1S7_RS08905 or WP_000584522.1 | -
Acyl-CoA:retinol O-acyltransferase | Acyl coenzyme A + All-trans-Retinol <=> Retinyl Ester + CoA + H+ | cytosol | - | A1S7_RS08905 or WP_000086709.1 or WP_000584522.1 | -

Subsystem: Vitamin A metabolism